868 (emmaatlls/git_repository_emma): Pyruvate metabolism
Organism: an organism or community that the file does not name
16 reactions and 16 genes.
The model file names no subsystems; reactions are grouped by the subsystem or pathway that their identifiers have in BiGG, VMH, KEGG or MetaCyc, so a group may be only a fragment of its pathway.

- Acetate + ATP ⇌ Acetyl-adenylate + Diphosphate in the cytosol. AADb, encoded by NCJNGA_01608.
- Acetyl-adenylate + CoA ⇌ Acetyl-CoA + AMP in the cytosol. AADa, encoded by NCJNGA_01608.
- Acetyl-CoA + Phosphate ⇌ Acetyl phosphate + CoA in the cytosol. Phosphotransacetylase (EC 2.3.1.8), encoded by NCJNGA_00097 or NCJNGA_01399.
- Acetate + ATP ⇌ Acetyl phosphate + ADP in the cytosol. Acetate kinase (EC 2.7.2.1, 2.7.2.15), encoded by NCJNGA_00098.
- Acetate + Succinyl-CoA ⇌ Acetyl-CoA + Succinate in the cytosol. Succinyl-CoA:acetate CoA transferase (EC 2.8.3.18), encoded by NCJNGA_04021.
- Hydroxy ethyl Thiamin diphosphate + Lipoamide ⇌ S-Acetyldihydrolipoamide + Thiamine diphosphate in the cytosol. 2-alpha-Hydroxyethylthiamine diphosphate lipoamide, encoded by NCJNGA_04458.
- Acetate + ATP + CoA → Acetyl-CoA + AMP + Diphosphate in the cytosol. Acetyl-CoA synthetase (EC 6.2.1.1), encoded by NCJNGA_00432 or NCJNGA_01608 or NCJNGA_02782.
- L-Lactaldehyde + NAD+ ⇌ H+ + Methylglyoxal + NADH in the cytosol. Alcohol dehydrogenase (L-lactaldehyde) (EC 1.1.1.21, 1.1.1.6, 1.1.1.78), encoded by NCJNGA_01108.
- Ethanol + NAD+ ⇌ Acetaldehyde + H+ + NADH in the cytosol. Alcohol dehydrogenase (ethanol) (EC 1.1.1.1, 1.1.1.71), encoded by NCJNGA_01108 or NCJNGA_03172.
- Acetol cytosol + H+ + NADPH → (S)-Propane-1,2-diol + NADP+ in the cytosol. Aldose reductase (acetol), no gene assigned.
- Reduced glutathione + D-Lactaldehyde + NAD+ ⇌ H+ + (R)-S-Lactoylglutathione + NADH in the cytosol. D-Lactaldehyde NAD+ oxidoreductase (glutathione-formylating), encoded by NCJNGA_01108.
- 2 Ferricytochrome c C42H52FeN8O6S2 + L-Lactate → 2 Ferrocytochrome c C42H53FeN8O6S2 + Pyruvate in the cytosol. L LACD, encoded by NCJNGA_02453.
- D-Lactate + NAD+ ⇌ H+ + NADH + Pyruvate in the cytosol. D-lactate dehydrogenase (EC 1.1.1.28), encoded by NCJNGA_00665 or NCJNGA_01008.
- L-Lactate ⇌ D-Lactate in the cytosol. Lactate racemase (EC 5.1.2.1), no gene assigned.
- ATP [cytosol] + H2O [cytosol] + Sodium [cytosol] → ADP [cytosol] + H+ [cytosol] + Sodium [extracellular space] + Phosphate [cytosol]. Sodium transport out via ABC system (EC 3.6.3.15, 3.6.3.7), encoded by NCJNGA_00686 and NCJNGA_00687.
- H+ + Oxaloacetate → CO2 + Pyruvate in the cytosol. Oxaloacetate decarboxylase (EC 1.1.1.38, 1.1.1.40, 4.1.1.3), encoded by NCJNGA_03393.